A KEGG organism pathway
Organism: Bradyrhizobium icense (Prokaryotes > Bacteria > Alphaproteobacteria > Bradyrhizobium)
Projected from a reference pathway through KEGG orthologs, so not all of it need apply to this organism.

Reaction sequence 1
Step 1: Pyruvate => (S)-2-Acetolactate. (S)-2-Acetolactate + CO2 <=> 2 Pyruvate (R00226, EC 2.2.1.6). Catalysed by acetolactate synthase I/II/III large subunit: LMTR13_04900, LMTR13_05685, LMTR13_20500, LMTR13_28465, LMTR13_30600, LMTR13_31165; acetolactate synthase I/III small subunit: LMTR13_31155.
Step 2: (S)-2-Acetolactate <=> 3-Hydroxy-3-methyl-2-oxobutanoic acid (R05071, EC 1.1.1.86). Catalysed by ketol-acid reductoisomerase: LMTR13_31135.
Step 3: 3-Hydroxy-3-methyl-2-oxobutanoic acid => (R)-2,3-Dihydroxy-3-methylbutanoate. (R)-2,3-Dihydroxy-3-methylbutanoate + NADP+ <=> 3-Hydroxy-3-methyl-2-oxobutanoic acid + NADPH + H+ (R04440, EC 1.1.1.86). Catalysed by ketol-acid reductoisomerase: LMTR13_31135.
Alternative to steps 2-3: (S)-2-Acetolactate => (R)-2,3-Dihydroxy-3-methylbutanoate. (R)-2,3-Dihydroxy-3-methylbutanoate + NADP+ <=> (S)-2-Acetolactate + NADPH + H+ (R04439, EC 1.1.1.86). Catalysed by ketol-acid reductoisomerase: LMTR13_31135.
Step 4: (R)-2,3-Dihydroxy-3-methylbutanoate => 3-Methyl-2-oxobutanoic acid. (R)-2,3-Dihydroxy-3-methylbutanoate <=> 3-Methyl-2-oxobutanoic acid + H2O (R04441, EC 4.2.1.9). Catalysed by dihydroxy-acid dehydratase: LMTR13_02275, LMTR13_19335, LMTR13_22990.
Step 5: 3-Methyl-2-oxobutanoic acid <=> L-Valine. L-Valine + 2-Oxoglutarate <=> 3-Methyl-2-oxobutanoic acid + L-Glutamate (R01214, EC 2.6.1.42). Catalysed by branched-chain amino acid aminotransferase: LMTR13_33090, LMTR13_33095.
Step 6: New starting compound: 2-Oxobutanoate => (S)-2-Aceto-2-hydroxybutanoate. Pyruvate + 2-Oxobutanoate <=> (S)-2-Aceto-2-hydroxybutanoate + CO2 (R08648, EC 2.2.1.6). Catalysed by acetolactate synthase I/II/III large subunit: LMTR13_04900, LMTR13_05685, LMTR13_20500, LMTR13_28465, LMTR13_30600, LMTR13_31165; acetolactate synthase I/III small subunit: LMTR13_31155.
Step 7: (S)-2-Aceto-2-hydroxybutanoate <=> (R)-3-Hydroxy-3-methyl-2-oxopentanoate (R05069, EC 1.1.1.86). Catalysed by ketol-acid reductoisomerase: LMTR13_31135.
Step 8: (R)-3-Hydroxy-3-methyl-2-oxopentanoate => (R)-2,3-Dihydroxy-3-methylpentanoate. (R)-2,3-Dihydroxy-3-methylpentanoate + NADP+ <=> (R)-3-Hydroxy-3-methyl-2-oxopentanoate + NADPH + H+ (R05068, EC 1.1.1.86). Catalysed by ketol-acid reductoisomerase: LMTR13_31135.
Step 9: (R)-2,3-Dihydroxy-3-methylpentanoate => (S)-3-Methyl-2-oxopentanoic acid. (R)-2,3-Dihydroxy-3-methylpentanoate <=> (S)-3-Methyl-2-oxopentanoic acid + H2O (R05070, EC 4.2.1.9). Catalysed by dihydroxy-acid dehydratase: LMTR13_02275, LMTR13_19335, LMTR13_22990.
Step 10: (S)-3-Methyl-2-oxopentanoic acid <=> L-Isoleucine. L-Isoleucine + 2-Oxoglutarate <=> (S)-3-Methyl-2-oxopentanoic acid + L-Glutamate (R02199, EC 2.6.1.42). Catalysed by branched-chain amino acid aminotransferase: LMTR13_33090, LMTR13_33095.

Reaction sequence 2
Step 1: Oxaloacetate + Acetyl-CoA => Citrate. Citrate + CoA <=> Acetyl-CoA + H2O + Oxaloacetate (R00351, EC 2.3.3.1). Catalysed by citrate synthase: LMTR13_19065.
Step 2: Citrate => Isocitrate. Citrate <=> cis-Aconitate + H2O (R01325, EC 4.2.1.3). Catalysed by aconitate hydratase: LMTR13_37720. Then: Isocitrate <=> cis-Aconitate + H2O (R01900, EC 4.2.1.3). Catalysed by aconitate hydratase: LMTR13_37720. Alternatively: Citrate <=> Isocitrate (R01324, EC 4.2.1.3). Catalysed by aconitate hydratase: LMTR13_37720.
Step 3: Isocitrate => 2-Oxoglutarate. Isocitrate + NADP+ <=> Oxalosuccinate + NADPH + H+ (R01899, EC 1.1.1.42). Catalysed by isocitrate dehydrogenase: LMTR13_15325. Then: Oxalosuccinate <=> 2-Oxoglutarate + CO2 (R00268, EC 1.1.1.42). Catalysed by isocitrate dehydrogenase: LMTR13_15325. Alternatively: Isocitrate + NADP+ <=> 2-Oxoglutarate + CO2 + NADPH + H+ (R00267, EC 1.1.1.42). Catalysed by isocitrate dehydrogenase: LMTR13_15325.

Reaction sequence 3
Step 1: L-Glutamate => N-Acetyl-L-glutamate. Acetyl-CoA + L-Glutamate <=> CoA + N-Acetyl-L-glutamate (R00259, EC 2.3.1.1). Catalysed by glutamate N-acetyltransferase / amino-acid N-acetyltransferase: LMTR13_01625.
Step 2: N-Acetyl-L-glutamate => N-Acetyl-L-glutamate 5-phosphate. ATP + N-Acetyl-L-glutamate <=> ADP + N-Acetyl-L-glutamate 5-phosphate (R02649, EC 2.7.2.8). Catalysed by acetylglutamate kinase: LMTR13_02575.
Step 3: N-Acetyl-L-glutamate 5-phosphate => N-Acetyl-L-glutamate 5-semialdehyde. N-Acetyl-L-glutamate 5-semialdehyde + Orthophosphate + NADP+ <=> N-Acetyl-L-glutamate 5-phosphate + NADPH + H+ (R03443, EC 1.2.1.38). Catalysed by N-acetyl-gamma-glutamyl-phosphate reductase: LMTR13_21305.
Step 4: N-Acetyl-L-glutamate 5-semialdehyde => N-Acetylornithine. N-Acetylornithine + 2-Oxoglutarate <=> N-Acetyl-L-glutamate 5-semialdehyde + L-Glutamate (R02283, EC 2.6.1.11). Catalysed by acetylornithine/N-succinyldiaminopimelate aminotransferase: LMTR13_19955, LMTR13_36230.
Step 5: N-Acetylornithine => L-Ornithine. N-Acetylornithine + H2O <=> Acetate + L-Ornithine (R00669, EC 3.5.1.16). Catalysed by acetylornithine deacetylase: LMTR13_13995, LMTR13_22160. Alternatively: N-Acetylornithine + L-Glutamate <=> L-Ornithine + N-Acetyl-L-glutamate (R02282, EC 2.3.1.35). Catalysed by glutamate N-acetyltransferase / amino-acid N-acetyltransferase: LMTR13_01625.

Reaction sequence 4
Step 1: 3-Methyl-2-oxobutanoic acid + Acetyl-CoA => alpha-Isopropylmalate. alpha-Isopropylmalate + CoA <=> Acetyl-CoA + 3-Methyl-2-oxobutanoic acid + H2O (R01213, EC 2.3.3.13). Catalysed by 2-isopropylmalate synthase: LMTR13_14780, LMTR13_31010.
Step 2: alpha-Isopropylmalate => (2R,3S)-3-Isopropylmalate. alpha-Isopropylmalate <=> 2-Isopropylmaleate + H2O (R03968, EC 4.2.1.33). Catalysed by 3-isopropylmalate/(R)-2-methylmalate dehydratase large subunit: LMTR13_37850; 3-isopropylmalate/(R)-2-methylmalate dehydratase small subunit: LMTR13_37885. Then: (2R,3S)-3-Isopropylmalate <=> 2-Isopropylmaleate + H2O (R04001, EC 4.2.1.33). Catalysed by 3-isopropylmalate/(R)-2-methylmalate dehydratase large subunit: LMTR13_37850; 3-isopropylmalate/(R)-2-methylmalate dehydratase small subunit: LMTR13_37885.
Step 3: (2R,3S)-3-Isopropylmalate => 4-Methyl-2-oxopentanoate. (2R,3S)-3-Isopropylmalate + NAD+ <=> (2S)-2-Isopropyl-3-oxosuccinate + NADH + H+ (R04426, EC 1.1.1.85). Catalysed by 3-isopropylmalate dehydrogenase: LMTR13_29230, LMTR13_37930. Then: 4-Methyl-2-oxopentanoate + CO2 <=> (2S)-2-Isopropyl-3-oxosuccinate (R01652). Non-enzymatic.

Reaction sequence 5 (genes listed for only part of it)
Step 1: L-Aspartate => 4-Phospho-L-aspartate. ATP + L-Aspartate <=> ADP + 4-Phospho-L-aspartate (R00480, EC 2.7.2.4). Catalysed by aspartate kinase: LMTR13_01575, LMTR13_06390.
Step 2: 4-Phospho-L-aspartate => L-Aspartate 4-semialdehyde. L-Aspartate 4-semialdehyde + Orthophosphate + NADP+ <=> 4-Phospho-L-aspartate + NADPH + H+ (R02291, EC 1.2.1.11). Catalysed by aspartate-semialdehyde dehydrogenase: LMTR13_19680, LMTR13_37915.
Step 3: L-Aspartate 4-semialdehyde => L-2,4-Diaminobutanoate. L-Glutamate + L-Aspartate 4-semialdehyde <=> 2-Oxoglutarate + L-2,4-Diaminobutanoate (R06977, EC 2.6.1.76). Catalysed by diaminobutyrate-2-oxoglutarate transaminase: LMTR13_26045.
Step 4: L-2,4-Diaminobutanoate => N(gamma)-Acetyldiaminobutyrate. Reaction R06978. No gene is listed for this step.
Step 5: N(gamma)-Acetyldiaminobutyrate => Ectoine. Reaction R06979. No gene is listed for this step.

Reaction sequence 6 (genes listed for only part of it)
Step 1: Pyruvate => (R)-2-Methylmalate. Reaction R07399. No gene is listed for this step.
Step 2: (R)-2-Methylmalate => 2-Methylmaleate. (R)-2-Methylmalate <=> 2-Methylmaleate + H2O (R03896, EC 4.2.1.35). Catalysed by 3-isopropylmalate/(R)-2-methylmalate dehydratase large subunit: LMTR13_37850; 3-isopropylmalate/(R)-2-methylmalate dehydratase small subunit: LMTR13_37885.
Step 3: 2-Methylmaleate => D-erythro-3-Methylmalate. 2-Methylmaleate + H2O <=> D-erythro-3-Methylmalate (R03898, EC 4.2.1.35). Catalysed by 3-isopropylmalate/(R)-2-methylmalate dehydratase large subunit: LMTR13_37850; 3-isopropylmalate/(R)-2-methylmalate dehydratase small subunit: LMTR13_37885.
Step 4: D-erythro-3-Methylmalate => 2-Oxobutanoate. 2-Oxobutanoate + CO2 + NADH + H+ <=> D-erythro-3-Methylmalate + NAD+ (R00994, EC 1.1.1.85). Catalysed by 3-isopropylmalate dehydrogenase: LMTR13_29230, LMTR13_37930.

Further reactions
Links 2-Oxoglutarate + L-Phenylalanine and L-Glutamate + Phenylpyruvate. L-Phenylalanine + 2-Oxoglutarate <=> Phenylpyruvate + L-Glutamate (R00694, EC 2.6.1.1). Catalysed by aspartate aminotransferase: LMTR13_25020, LMTR13_25100, LMTR13_32825.
Links 2-Oxoglutarate + L-Tyrosine and L-Glutamate + 3-(4-Hydroxyphenyl)pyruvate. L-Tyrosine + 2-Oxoglutarate <=> 3-(4-Hydroxyphenyl)pyruvate + L-Glutamate (R00734, EC 2.6.1.1). Catalysed by aspartate aminotransferase: LMTR13_25020, LMTR13_25100, LMTR13_32825.
2-Oxoglutarate => Succinyl-CoA. 2 Reduced ferredoxin + Succinyl-CoA + CO2 + 2 H+ <=> 2 Oxidized ferredoxin + 2-Oxoglutarate + CoA (R01197, EC 1.2.7.11, 1.2.7.3). Catalysed by 2-oxoglutarate/2-oxoacid ferredoxin oxidoreductase subunit alpha: LMTR13_06690; 2-oxoglutarate/2-oxoacid ferredoxin oxidoreductase subunit beta: LMTR13_06685.
2-Oxoglutarate => Succinyl-CoA. 2-Oxoglutarate + CoA + NAD+ <=> Succinyl-CoA + CO2 + NADH + H+ (R08549, EC 1.2.1.105). Catalysed by 2-oxoglutarate dehydrogenase E1 component: LMTR13_37650; dihydrolipoyl dehydrogenase: LMTR13_08165, LMTR13_13855, LMTR13_19300, LMTR13_37635; 2-oxoglutarate dehydrogenase E2 component (dihydrolipoamide succinyltransferase): LMTR13_37645.
2-Oxoadipate => Glutaryl-CoA. 2-Oxoadipate + CoA + NAD+ <=> Glutaryl-CoA + CO2 + NADH + H+ (R01933, EC 1.2.1.-). Catalysed by dihydrolipoyl dehydrogenase: LMTR13_08165, LMTR13_13855, LMTR13_19300, LMTR13_37635; 2-oxoglutarate dehydrogenase E2 component (dihydrolipoamide succinyltransferase): LMTR13_37645.
2-Oxoadipate <=> L-2-Aminoadipate. L-2-Aminoadipate + 2-Oxoglutarate <=> 2-Oxoadipate + L-Glutamate (R01939, EC 2.6.1.39). Catalysed by 2-aminoadipate transaminase: LMTR13_30525.
Pyruvate => Acetyl-CoA. Pyruvate + CoA + NAD+ <=> Acetyl-CoA + CO2 + NADH + H+ (R00209, EC 1.2.1.104). Catalysed by pyruvate dehydrogenase E1 component subunit alpha: LMTR13_19280; pyruvate dehydrogenase E1 component subunit beta: LMTR13_19285; pyruvate dehydrogenase E1 component: LMTR13_13845, LMTR13_29065; dihydrolipoyl dehydrogenase: LMTR13_08165, LMTR13_13855, LMTR13_19300, LMTR13_37635; pyruvate dehydrogenase E2 component (dihydrolipoyllysine-residue acetyltransferase): LMTR13_13850, LMTR13_19295.
Pyruvate => Acetyl-CoA. 2 Reduced ferredoxin + Acetyl-CoA + CO2 + 2 H+ <=> 2 Oxidized ferredoxin + Pyruvate + CoA (R01196, EC 1.2.7.11). Catalysed by 2-oxoglutarate/2-oxoacid ferredoxin oxidoreductase subunit alpha: LMTR13_06690; 2-oxoglutarate/2-oxoacid ferredoxin oxidoreductase subunit beta: LMTR13_06685.
3-Methyl-2-oxobutanoic acid => 2-Methylpropanoyl-CoA. 3-Methyl-2-oxobutanoic acid + CoA + NAD+ <=> 2-Methylpropanoyl-CoA + CO2 + NADH + H+ (R01210, EC 1.2.1.25). Catalysed by 2-oxoisovalerate dehydrogenase E1 component subunit alpha: LMTR13_08150, LMTR13_17820; 2-oxoisovalerate dehydrogenase E1 component subunit beta: LMTR13_08155, LMTR13_17825; dihydrolipoyl dehydrogenase: LMTR13_08165, LMTR13_13855, LMTR13_19300, LMTR13_37635; 2-oxoisovalerate dehydrogenase E2 component (dihydrolipoyl transacylase): LMTR13_17830.
2-Oxobutanoate <=> (S)-2-Aminobutanoate. (S)-2-Aminobutanoate + 2-Oxoglutarate <=> 2-Oxobutanoate + L-Glutamate (R10991, EC 2.6.1.42). Catalysed by branched-chain amino acid aminotransferase: LMTR13_33090, LMTR13_33095.
(S)-3-Methyl-2-oxopentanoic acid => (S)-2-Methylbutanoyl-CoA. (S)-3-Methyl-2-oxopentanoic acid + CoA + NAD+ <=> (S)-2-Methylbutanoyl-CoA + CO2 + NADH + H+ (R03171, EC 1.2.1.25). Catalysed by 2-oxoisovalerate dehydrogenase E1 component subunit alpha: LMTR13_08150, LMTR13_17820; 2-oxoisovalerate dehydrogenase E1 component subunit beta: LMTR13_08155, LMTR13_17825; dihydrolipoyl dehydrogenase: LMTR13_08165, LMTR13_13855, LMTR13_19300, LMTR13_37635; 2-oxoisovalerate dehydrogenase E2 component (dihydrolipoyl transacylase): LMTR13_17830.
Oxaloacetate <=> L-Aspartate. L-Aspartate + 2-Oxoglutarate <=> Oxaloacetate + L-Glutamate (R00355, EC 2.6.1.1). Catalysed by aspartate aminotransferase: LMTR13_25020, LMTR13_25100, LMTR13_32825.
alpha-Isopropylmalate => (2R,3S)-3-Isopropylmalate. (2R,3S)-3-Isopropylmalate <=> alpha-Isopropylmalate (R10170, EC 4.2.1.33). Catalysed by 3-isopropylmalate/(R)-2-methylmalate dehydratase large subunit: LMTR13_37850; 3-isopropylmalate/(R)-2-methylmalate dehydratase small subunit: LMTR13_37885.
(2R,3S)-3-Isopropylmalate => 4-Methyl-2-oxopentanoate. (2R,3S)-3-Isopropylmalate + NAD+ <=> 4-Methyl-2-oxopentanoate + CO2 + NADH + H+ (R10052, EC 1.1.1.85). Catalysed by 3-isopropylmalate dehydrogenase: LMTR13_29230, LMTR13_37930.
4-Methyl-2-oxopentanoate <=> L-Leucine. L-Leucine + 2-Oxoglutarate <=> 4-Methyl-2-oxopentanoate + L-Glutamate (R01090, EC 2.6.1.42). Catalysed by branched-chain amino acid aminotransferase: LMTR13_33090, LMTR13_33095.
4-Methyl-2-oxopentanoate => 3-Methylbutanoyl-CoA. 4-Methyl-2-oxopentanoate + CoA + NAD+ <=> 3-Methylbutanoyl-CoA + CO2 + NADH + H+ (R01651, EC 1.2.1.25). Catalysed by 2-oxoisovalerate dehydrogenase E1 component subunit alpha: LMTR13_08150, LMTR13_17820; 2-oxoisovalerate dehydrogenase E1 component subunit beta: LMTR13_08155, LMTR13_17825; dihydrolipoyl dehydrogenase: LMTR13_08165, LMTR13_13855, LMTR13_19300, LMTR13_37635; 2-oxoisovalerate dehydrogenase E2 component (dihydrolipoyl transacylase): LMTR13_17830.
L-Alanine <=> Pyruvate. L-Alanine + Glyoxylate <=> Pyruvate + Glycine (R00369, EC 2.6.1.44, 2.6.1.-). Catalysed by alanine-glyoxylate transaminase / serine-glyoxylate transaminase / serine-pyruvate transaminase: LMTR13_10590, LMTR13_10595, LMTR13_37310; 2-aminoadipate transaminase: LMTR13_30525.
2-(2'-Methylthio)ethylmalic acid <=> 3-(2'-Methylthio)ethylmalic acid (R08620, EC 4.2.1.170). Catalysed by 3-isopropylmalate/(R)-2-methylmalate dehydratase large subunit: LMTR13_37850.
Links 2-Oxo-5-methylthiopentanoic acid and Homomethionine. 2-Oxo-5-methylthiopentanoic acid + L-Amino acid <=> Homomethionine + 2-Oxo acid (R08622, EC 2.6.1.-). Catalysed by branched-chain amino acid aminotransferase: LMTR13_33090, LMTR13_33095.
2-(3'-Methylthio)propylmalic acid <=> 3-(3'-Methylthio)propylmalic acid (R08624, EC 4.2.1.170). Catalysed by 3-isopropylmalate/(R)-2-methylmalate dehydratase large subunit: LMTR13_37850.
Links 2-Oxo-6-methylthiohexanoic acid and Dihomomethionine. 2-Oxo-6-methylthiohexanoic acid + L-Amino acid <=> Dihomomethionine + 2-Oxo acid (R08626, EC 2.6.1.-). Catalysed by branched-chain amino acid aminotransferase: LMTR13_33090, LMTR13_33095.
2-(4'-Methylthio)butylmalic acid <=> 3-(4'-Methylthio)butylmalic acid (R08628, EC 4.2.1.170). Catalysed by 3-isopropylmalate/(R)-2-methylmalate dehydratase large subunit: LMTR13_37850.
2-(5'-Methylthio)pentylmalic acid <=> 3-(5'-Methylthio)pentylmalic acid (R08634, EC 4.2.1.170). Catalysed by 3-isopropylmalate/(R)-2-methylmalate dehydratase large subunit: LMTR13_37850.
2-(6'-Methylthio)hexylmalic acid <=> 3-(6'-Methylthio)hexylmalic acid (R08641, EC 4.2.1.170). Catalysed by 3-isopropylmalate/(R)-2-methylmalate dehydratase large subunit: LMTR13_37850.
2-(7'-Methylthio)heptylmalic acid <=> 3-(7'-Methylthio)heptylmalic acid (R08645, EC 4.2.1.170). Catalysed by 3-isopropylmalate/(R)-2-methylmalate dehydratase large subunit: LMTR13_37850.

This pathway is 2-Oxocarboxylic acid metabolism - Bradyrhizobium icense.
KEGG pathway bic01210
Class: Pathway map

Modules complete in this genome
Valine/isoleucine biosynthesis, pyruvate => valine / 2-oxobutanoate => isoleucine (M00019)
Ornithine biosynthesis, glutamate => ornithine (M00028)
Citrate cycle, first carbon oxidation, oxaloacetate => 2-oxoglutarate (M00010)
Citrate cycle, second carbon oxidation, 2-oxoglutarate => oxaloacetate (M00011)
Leucine biosynthesis, 2-oxoisovalerate => 2-oxoisocaproate (M00432)
Pyruvate oxidation, pyruvate => acetyl-CoA (M00307)
